Alanine and Aspartate Metabolism in an organism or community that the file does not name
Subsystem of BU_carveme_hom (zimmmermann-kogadeeva-group/GEMsembler), a genome-scale metabolic model of an organism or community that the file does not name. It holds 9 reactions and 12 genes.
The model file names no subsystems; reactions are grouped by the subsystem or pathway that their identifiers have in BiGG, VMH, KEGG or MetaCyc, so a group may be only a fragment of its pathway.

1. Alanine racemase (ALAR), EC 5.1.1.1
   L-Alanine <-> D-Alanine  (cytosol)
   Genes: WP_005823941.1 or WP_005831368.1

2. L-alanine transaminase (ALATA_L), EC 2.6.1.2
   2-Oxoglutarate + L-Alanine <-> L-Glutamate + Pyruvate  (cytosol)
   Genes: WP_034526055.1

3. Aspartate transaminase (ASPTA), EC 2.6.1.1
   2-Oxoglutarate + L-Aspartate <-> L-Glutamate + Oxaloacetate  (cytosol)
   Genes: WP_005834870.1 or WP_034525513.1 or WP_034526055.1

4. E L-alanine-alpha-keto acid aminotransferase (ASPTA6), EC 2.6.1.12
   L-Alanine + Oxaloacetate <-> L-Aspartate + Pyruvate  (cytosol)
   Genes: WP_005829465.1

5. Asparagine synthase (glutamine-hydrolysing) (ASNS1), EC 6.3.5.4
   L-Aspartate + ATP + L-Glutamine + H2O -> AMP + L-Asparagine + L-Glutamate + H+ + Diphosphate  (cytosol)
   Genes: WP_005827452.1 or WP_005831248.1 or WP_034525537.1

6. L-asparaginase (ASNN), EC 3.5.1.1, 3.5.1.38, 3.5.5.4
   L-Asparagine + H2O -> L-Aspartate + Ammonium  (cytosol)
   Genes: WP_005827512.1

7. Asparagine synthetase (ASNS2), EC 6.3.1.1, 6.3.5.4
   L-Aspartate + ATP + Ammonium -> AMP + L-Asparagine + H+ + Diphosphate  (cytosol)
   Genes: WP_008664075.1 or WP_034525537.1

8. L-aspartate oxidase (ASPO1), EC 1.4.3.16, 1.4.3.2
   L-Aspartate + H2O + O2 -> Hydrogen peroxide + Ammonium + Oxaloacetate  (cytosol)
   Genes: WP_005825234.1

9. L-asparaginase (ASNNpp), EC 3.5.1.1, 3.5.1.38, 3.5.5.4
   L-Asparagine + H2O -> L-Aspartate + Ammonium  (periplasm)
   Genes: WP_005827512.1

Genes: WP_005823941.1, WP_005831368.1, WP_034526055.1, WP_005827512.1, WP_005827452.1, WP_005831248.1, WP_034525537.1, WP_008664075.1, WP_005825234.1, WP_005834870.1, WP_034525513.1, WP_005829465.1